bin_013 (David-Lee86/min-com-choc): L-serine biosynthesis I
Organism: an organism or community that the file does not name
3 reactions and 5 genes.

reaction | equation | compartment | EC | gene rule | PMID
RXN0-5114: L-O-Phosphoserine phosphohydrolase | O-phospho-L-serine + H2O => L-serine + phosphate | cytosol | - | (bin_013_contig36_225593_226609_-) or (bin_013_contig22_52969_53280_+) or (bin_013_contig22_52233_52805_+) | -
PGLYCDEHYDROG-RXN: 3-Phospho-D-glycerate:NAD+ 2-oxidoreductase | 3-phospho-D-glycerate + NAD+ <=> H+ + 3-phosphooxypyruvate + NADH | cytosol | - | bin_013_contig44_32760_33998_+ | -
PSERTRANSAM-RXN: 3-Phosphoserine:2-oxoglutarate aminotransferase | O-phospho-L-serine + 2-oxoglutarate <=> L-glutamate + 3-phosphooxypyruvate | cytosol | - | bin_013_contig62_107369_108454_+ | -

Genes: bin_013_contig36_225593_226609_-, bin_013_contig22_52969_53280_+, bin_013_contig22_52233_52805_+, bin_013_contig44_32760_33998_+, bin_013_contig62_107369_108454_+